# Microbial metabolism in diverse environments - Hemiscyllium ocellatum (epaulette shark)
KEGG pathway hoc01120
Organism: Hemiscyllium ocellatum (epaulette shark) (Eukaryotes > Animals > other Vertebrates > Cartilaginous fishes)
Projected from a reference pathway through KEGG orthologs, so not all of it need apply to this organism.
Class: Pathway map

## Pentose phosphate pathway (Pentose phosphate cycle) (module M00004, complete in this genome)
1. beta-D-Glucose 6-phosphate <=> D-Glucono-1,5-lactone 6-phosphate. beta-D-Glucose 6-phosphate + NADP+ <=> D-Glucono-1,5-lactone 6-phosphate + NADPH + H+ (R02736, EC 1.1.1.363, 1.1.1.49). Catalysed by glucose-6-phosphate 1-dehydrogenase: g6pd (132809081). Alternatively: beta-D-Glucose 6-phosphate + NAD+ <=> D-Glucono-1,5-lactone 6-phosphate + NADH + H+ (R10907, EC 1.1.1.363). Catalysed by glucose-6-phosphate 1-dehydrogenase: g6pd.
2. D-Glucono-1,5-lactone 6-phosphate <=> 6-Phospho-D-gluconate. D-Glucono-1,5-lactone 6-phosphate + H2O <=> 6-Phospho-D-gluconate (R02035, EC 3.1.1.31). Catalysed by 6-phosphogluconolactonase: pgls (132835819).
3. 6-Phospho-D-gluconate <=> D-Ribulose 5-phosphate. 6-Phospho-D-gluconate + NADP+ <=> D-Ribulose 5-phosphate + CO2 + NADPH + H+ (R01528, EC 1.1.1.44). Catalysed by 6-phosphogluconate dehydrogenase: pgd (132833810). Alternatively: 6-Phospho-D-gluconate + NAD+ <=> D-Ribulose 5-phosphate + CO2 + NADH + H+ (R10221, EC 1.1.1.343). Catalysed by 6-phosphogluconate dehydrogenase: pgd.
4. D-Ribulose 5-phosphate <=> D-Xylulose 5-phosphate (R01529, EC 5.1.3.1). Catalysed by ribulose-phosphate 3-epimerase: rpe (132817602).
5. From the product of step 3: D-Ribulose 5-phosphate <=> D-Ribose 5-phosphate. D-Ribose 5-phosphate <=> D-Ribulose 5-phosphate (R01056, EC 5.3.1.6). Catalysed by ribose 5-phosphate isomerase A: rpia (132817817).
6. D-Ribose 5-phosphate + D-Xylulose 5-phosphate <=> Sedoheptulose 7-phosphate + D-Glyceraldehyde 3-phosphate. Sedoheptulose 7-phosphate + D-Glyceraldehyde 3-phosphate <=> D-Ribose 5-phosphate + D-Xylulose 5-phosphate (R01641, EC 2.2.1.1). Catalysed by transketolase: 132813127, 132822334.
7. Sedoheptulose 7-phosphate + D-Glyceraldehyde 3-phosphate <=> D-Erythrose 4-phosphate + D-Fructose 6-phosphate (R08575, EC 2.2.1.2). Catalysed by transaldolase: taldo1 (132824411).
8. D-Erythrose 4-phosphate + D-Xylulose 5-phosphate <=> D-Fructose 6-phosphate + D-Glyceraldehyde 3-phosphate. D-Fructose 6-phosphate + D-Glyceraldehyde 3-phosphate <=> D-Erythrose 4-phosphate + D-Xylulose 5-phosphate (R01067, EC 2.2.1.1). Catalysed by transketolase: 132813127, 132822334.
9. D-Fructose 6-phosphate <=> alpha-D-Glucose 6-phosphate. alpha-D-Glucose 6-phosphate <=> D-Fructose 6-phosphate (R13199, EC 5.3.1.9). Catalysed by glucose-6-phosphate isomerase: gpib (132823856).
10. alpha-D-Glucose 6-phosphate <=> beta-D-Glucose 6-phosphate (R02739, EC 5.3.1.9). Catalysed by glucose-6-phosphate isomerase: gpib.

## Reductive pentose phosphate cycle (Calvin cycle) (module M00165, partly present)
1. CO2 + D-Ribulose 1,5-bisphosphate <=> 3-Phospho-D-glycerate. Reaction R00024. No gene is listed for this step.
2. 3-Phospho-D-glycerate <=> 3-Phospho-D-glyceroyl phosphate. ATP + 3-Phospho-D-glycerate <=> ADP + 3-Phospho-D-glyceroyl phosphate (R01512, EC 2.7.2.3). Catalysed by phosphoglycerate kinase: pgk1 (132820146).
3. 3-Phospho-D-glyceroyl phosphate <=> D-Glyceraldehyde 3-phosphate. Reaction R01061 or R01063. No gene is listed for this step.
4. D-Glyceraldehyde 3-phosphate <=> Glycerone phosphate. Reaction R01015. No gene is listed for this step.
5. D-Glyceraldehyde 3-phosphate + Glycerone phosphate <=> D-Fructose 1,6-bisphosphate. D-Fructose 1,6-bisphosphate <=> Glycerone phosphate + D-Glyceraldehyde 3-phosphate (R01068, EC 4.1.2.13). Catalysed by fructose-bisphosphate aldolase, class I: 132813194, aldocb (132830511), 132833971.
6. D-Fructose 1,6-bisphosphate <=> D-Fructose 6-phosphate. D-Fructose 1,6-bisphosphate + H2O <=> D-Fructose 6-phosphate + Orthophosphate (R00762, EC 3.1.3.11). Catalysed by fructose-1,6-bisphosphatase I: 132828283, 132828291.
7. D-Fructose 6-phosphate + D-Glyceraldehyde 3-phosphate <=> D-Erythrose 4-phosphate + D-Xylulose 5-phosphate. Reaction R01067 (132813127, 132822334), as in step 8 of module M00004.
8. D-Erythrose 4-phosphate + Glycerone phosphate <=> Sedoheptulose 1,7-bisphosphate. Sedoheptulose 1,7-bisphosphate <=> Glycerone phosphate + D-Erythrose 4-phosphate (R01829, EC 4.1.2.13). Catalysed by fructose-bisphosphate aldolase, class I: 132813194, aldocb, 132833971.
9. From the product of step 7: D-Erythrose 4-phosphate + D-Fructose 6-phosphate <=> Sedoheptulose 7-phosphate + D-Glyceraldehyde 3-phosphate. Reaction R08575 (taldo1), as in step 7 of module M00004.
10. From the product of step 8: Sedoheptulose 1,7-bisphosphate <=> Sedoheptulose 7-phosphate. Reaction R01845. No gene is listed for this step.
11. Sedoheptulose 7-phosphate + D-Glyceraldehyde 3-phosphate <=> D-Ribose 5-phosphate + D-Xylulose 5-phosphate. Reaction R01641 (132813127, 132822334), as in step 6 of module M00004.
12. D-Ribose 5-phosphate <=> D-Ribulose 5-phosphate. Reaction R01056 (rpia), as in step 5 of module M00004.
13. From the product of step 11: D-Xylulose 5-phosphate <=> D-Ribulose 5-phosphate. Reaction R01529 (rpe), as in step 4 of module M00004.
14. D-Ribulose 5-phosphate <=> D-Ribulose 1,5-bisphosphate. Reaction R01523. No gene is listed for this step.

## Further reactions
Acetyl-CoA <=> Malonyl-CoA. ATP + Acetyl-CoA + HCO3- <=> ADP + Orthophosphate + Malonyl-CoA (R00742, EC 6.4.1.2). Catalysed by acetyl-CoA carboxylase / biotin carboxylase 2: acacb (132827054); acetyl-CoA carboxylase / biotin carboxylase 1: acaca (132830284).
3-Hydroxypropionyl-CoA <=> Propenoyl-CoA. 3-Hydroxypropionyl-CoA <=> Propenoyl-CoA + H2O (R03045, EC 4.2.1.17). Catalysed by enoyl-CoA hydratase: echs1 (132834933); enoyl-CoA hydratase / long-chain 3-hydroxyacyl-CoA dehydrogenase: 132835039.
Propanoyl-CoA <=> (S)-Methylmalonyl-CoA. ATP + Propanoyl-CoA + HCO3- <=> ADP + Orthophosphate + (S)-Methylmalonyl-CoA (R01859, EC 6.4.1.3). Catalysed by propionyl-CoA carboxylase alpha subunit: pcca (132816375); propionyl-CoA carboxylase beta subunit: pccb (132821928).
(S)-Methylmalonyl-CoA <=> (R)-Methylmalonyl-CoA. (R)-Methylmalonyl-CoA <=> (S)-Methylmalonyl-CoA (R02765, EC 5.1.99.1). Catalysed by methylmalonyl-CoA/ethylmalonyl-CoA epimerase: mcee (132828439).
(R)-Methylmalonyl-CoA <=> Succinyl-CoA (R00833, EC 5.4.99.2). Catalysed by methylmalonyl-CoA mutase: mmut (132833318).
Succinate <=> Fumarate. Quinone + Succinate <=> Hydroquinone + Fumarate (R02164, EC 1.3.5.1). Catalysed by succinate dehydrogenase (ubiquinone) flavoprotein subunit: sdha (132811789); succinate dehydrogenase (ubiquinone) iron-sulfur subunit: sdhb (132833781); succinate dehydrogenase (ubiquinone) membrane anchor subunit: sdhdb (132829578).
Fumarate <=> (S)-Malate. (S)-Malate <=> Fumarate + H2O (R01082, EC 4.2.1.2). Catalysed by fumarate hydratase, class II: fh (132819693).
Crotonoyl-CoA <=> (S)-3-Hydroxybutanoyl-CoA. (S)-3-Hydroxybutanoyl-CoA <=> Crotonoyl-CoA + H2O (R03026, EC 4.2.1.17). Catalysed by enoyl-CoA hydratase: echs1; enoyl-CoA hydratase / long-chain 3-hydroxyacyl-CoA dehydrogenase: 132835039.
(S)-3-Hydroxybutanoyl-CoA <=> Acetoacetyl-CoA. (S)-3-Hydroxybutanoyl-CoA + NAD+ <=> Acetoacetyl-CoA + NADH + H+ (R01975, EC 1.1.1.35). Catalysed by 3-hydroxyacyl-CoA dehydrogenase: hadh (132833228).
Acetoacetyl-CoA <=> Acetyl-CoA. 2 Acetyl-CoA <=> CoA + Acetoacetyl-CoA (R00238, EC 2.3.1.9). Catalysed by acetyl-CoA C-acetyltransferase: acat1 (132816453), acat2 (132819463).
Pyruvate <=> Oxaloacetate. ATP + Pyruvate + HCO3- <=> ADP + Orthophosphate + Oxaloacetate (R00344, EC 6.4.1.1). Catalysed by pyruvate carboxylase: 132836369.
Oxaloacetate <=> (S)-Malate. (S)-Malate + NAD+ <=> Oxaloacetate + NADH + H+ (R00342, EC 1.1.1.37). Catalysed by malate dehydrogenase: 132819550, 132836145; malate dehydrogenase: mdh2 (132830293).
2-Oxoglutarate <=> Isocitrate. Isocitrate + NADP+ <=> 2-Oxoglutarate + CO2 + NADPH + H+ (R00267, EC 1.1.1.42). Catalysed by isocitrate dehydrogenase: idh1 (132817205), 132822837, idh2 (132834293).
Isocitrate <=> cis-Aconitate. Isocitrate <=> cis-Aconitate + H2O (R01900, EC 4.2.1.3). Catalysed by aconitate hydratase: 132828789, aco2 (132831500).
cis-Aconitate <=> Citrate. Citrate <=> cis-Aconitate + H2O (R01325, EC 4.2.1.3). Catalysed by aconitate hydratase: 132828789, aco2.
Citrate <=> Acetyl-CoA. ATP + Citrate + CoA <=> ADP + Orthophosphate + Acetyl-CoA + Oxaloacetate (R00352, EC 2.3.3.8). Catalysed by ATP citrate (pro-S)-lyase: aclya (132830981).
(2S)-Ethylmalonyl-CoA <=> (2R)-Ethylmalonyl-CoA (R09979, EC 5.1.99.1). Catalysed by methylmalonyl-CoA/ethylmalonyl-CoA epimerase: mcee.
Oxaloacetate + Acetyl-CoA <=> Citrate. Citrate + CoA <=> Acetyl-CoA + H2O + Oxaloacetate (R00351, EC 2.3.3.1). Catalysed by citrate synthase: cs (132808970).
Isocitrate <=> Oxalosuccinate. Isocitrate + NADP+ <=> Oxalosuccinate + NADPH + H+ (R01899, EC 1.1.1.42). Catalysed by isocitrate dehydrogenase: idh1, 132822837, idh2.
Oxalosuccinate <=> 2-Oxoglutarate. Oxalosuccinate <=> 2-Oxoglutarate + CO2 (R00268, EC 1.1.1.42). Catalysed by isocitrate dehydrogenase: idh1, 132822837, idh2.
2-Oxoglutarate <=> L-Glutamate. L-Glutamate + NADP+ + H2O <=> 2-Oxoglutarate + Ammonia + NADPH + H+ (R00248, EC 1.4.1.3). Catalysed by glutamate dehydrogenase (NAD(P)+): 132835076.
Glutaryl-CoA <=> Crotonoyl-CoA. Glutaryl-CoA + Electron-transferring flavoprotein <=> Crotonoyl-CoA + Reduced electron-transferring flavoprotein + CO2 (R02488, EC 1.3.8.6). Catalysed by glutaryl-CoA dehydrogenase: 132835983.
L-2-Aminoadipate <=> 2-Oxoadipate. L-2-Aminoadipate + 2-Oxoglutarate <=> 2-Oxoadipate + L-Glutamate (R01939, EC 2.6.1.39). Catalysed by kynurenine/2-aminoadipate aminotransferase: aadat (132821959).
Glycine <=> L-Serine. 5,10-Methylenetetrahydrofolate + Glycine + H2O <=> Tetrahydrofolate + L-Serine (R00945, EC 2.1.2.1). Catalysed by glycine hydroxymethyltransferase: shmt1 (132825482).
L-Serine <=> Hydroxypyruvate. L-Serine + Glyoxylate <=> Hydroxypyruvate + Glycine (R00588, EC 2.6.1.45). Catalysed by alanine-glyoxylate transaminase / serine-glyoxylate transaminase / serine-pyruvate transaminase: 132821368.
Hydroxypyruvate <=> D-Glycerate. D-Glycerate + NAD+ <=> Hydroxypyruvate + NADH + H+ (R01388, EC 1.1.1.81). Catalysed by glyoxylate/hydroxypyruvate reductase: 132829179, 132829186.
D-Glycerate <=> 2-Phospho-D-glycerate. D-Glycerate + ATP <=> 2-Phospho-D-glycerate + ADP (R08572, EC 2.7.1.165). Catalysed by glycerate 2-kinase: glyctk (132822251).
2-Phospho-D-glycerate <=> Phosphoenolpyruvate. 2-Phospho-D-glycerate <=> Phosphoenolpyruvate + H2O (R00658, EC 4.2.1.11). Catalysed by enolase 1/2/3: eno1a (132833805), 132835352.
5-Carboxy-2-pentenoyl-CoA <=> (3S)-3-Hydroxyadipyl-CoA. 5-Carboxy-2-pentenoyl-CoA + H2O <=> (3S)-3-Hydroxyadipyl-CoA (R06942, EC 4.2.1.17). Catalysed by enoyl-CoA hydratase: echs1; enoyl-CoA hydratase / long-chain 3-hydroxyacyl-CoA dehydrogenase: 132835039.
(3S)-3-Hydroxyadipyl-CoA <=> 3-Oxoadipyl-CoA. (3S)-3-Hydroxyadipyl-CoA + NAD+ <=> 3-Oxoadipyl-CoA + NADH + H+ (R06941, EC 1.1.1.35). Catalysed by 3-hydroxyacyl-CoA dehydrogenase: hadh.
Oxaloacetate <=> L-Aspartate. L-Aspartate + 2-Oxoglutarate <=> Oxaloacetate + L-Glutamate (R00355, EC 2.6.1.1). Catalysed by aspartate aminotransferase, cytoplasmic: got1 (132826365), 132836916; aspartate aminotransferase, mitochondrial: 132824038.
Pyruvate <=> L-Alanine. L-Alanine + 2-Oxoglutarate <=> Pyruvate + L-Glutamate (R00258, EC 2.6.1.2). Catalysed by alanine transaminase: 132816187, gpt2 (132823952).
Acetate <=> Acetyl-CoA. ATP + Acetate + CoA <=> AMP + Diphosphate + Acetyl-CoA (R00235, EC 6.2.1.1). Catalysed by acetyl-CoA synthetase: acss2l (132815091), 132818219, 132819848, acss2 (132822965).
Formate + Tetrahydrofolate <=> 10-Formyltetrahydrofolate. Tetrahydrofolate + Formate + ATP <=> ADP + Orthophosphate + 10-Formyltetrahydrofolate (R00943, EC 6.3.4.3). Catalysed by methylenetetrahydrofolate dehydrogenase (NADP+) / methenyltetrahydrofolate cyclohydrolase / formyltetrahydrofolate synthetase: mthfd1b (132818443).
10-Formyltetrahydrofolate <=> 5,10-Methenyltetrahydrofolate. 5,10-Methenyltetrahydrofolate + H2O <=> 10-Formyltetrahydrofolate + H+ (R01655, EC 3.5.4.9). Catalysed by methylenetetrahydrofolate dehydrogenase (NADP+) / methenyltetrahydrofolate cyclohydrolase / formyltetrahydrofolate synthetase: mthfd1b.
5,10-Methenyltetrahydrofolate <=> 5,10-Methylenetetrahydrofolate. 5,10-Methylenetetrahydrofolate + NADP+ <=> 5,10-Methenyltetrahydrofolate + NADPH (R01220, EC 1.5.1.5). Catalysed by methylenetetrahydrofolate dehydrogenase (NADP+) / methenyltetrahydrofolate cyclohydrolase / formyltetrahydrofolate synthetase: mthfd1b.
(2R)-3-Sulfolactate <=> 3-Sulfopyruvate. (2R)-3-Sulfolactate + NAD+ <=> 3-Sulfopyruvate + NADH + H+ (R07136, EC 1.1.1.37). Catalysed by malate dehydrogenase: 132819550, 132836145; malate dehydrogenase: mdh2.
3-Oxopropanoate <=> Acetyl-CoA. 3-Oxopropanoate + CoA + NAD+ <=> Acetyl-CoA + CO2 + NADH + H+ (R00705, EC 1.2.1.18, 1.2.1.27). Catalysed by malonate-semialdehyde dehydrogenase (acetylating) / methylmalonate-semialdehyde dehydrogenase: aldh6a1 (132818406).
3-Oxopropanoate <=> Acetyl-CoA. 3-Oxopropanoate + CoA + NADP+ <=> Acetyl-CoA + CO2 + NADPH + H+ (R00706, EC 1.2.1.18). Catalysed by malonate-semialdehyde dehydrogenase (acetylating) / methylmalonate-semialdehyde dehydrogenase: aldh6a1.
Glycerone <=> Glycerone phosphate. ATP + Glycerone <=> ADP + Glycerone phosphate (R01011, EC 2.7.1.29). Catalysed by triose/dihydroxyacetone kinase / FAD-AMP lyase (cyclizing): tkfc (132824382).
D-Fructose 6-phosphate <=> D-Fructose 1,6-bisphosphate. ATP + D-Fructose 6-phosphate <=> ADP + D-Fructose 1,6-bisphosphate (R00756, EC 2.7.1.11). Catalysed by 6-phosphofructokinase 1: 132815823, 132817264.
(S)-Malate <=> Pyruvate + CO2. (S)-Malate + NADP+ <=> Pyruvate + CO2 + NADPH + H+ (R00216, EC 1.1.1.40). Catalysed by malate dehydrogenase (oxaloacetate-decarboxylating)(NADP+): 132816420, me1 (132832222).
Sulfate <=> Adenylyl sulfate. ATP + Sulfate <=> Diphosphate + Adenylyl sulfate (R00529, EC 2.7.7.4). Catalysed by 3'-phosphoadenosine 5'-phosphosulfate synthase: papss2b (132826212), papss1 (132833374).
Adenylyl sulfate <=> 3'-Phosphoadenylyl sulfate. ATP + Adenylyl sulfate <=> ADP + 3'-Phosphoadenylyl sulfate (R00509, EC 2.7.1.25). Catalysed by 3'-phosphoadenosine 5'-phosphosulfate synthase: papss2b, papss1.
Acetaldehyde <=> Acetate. Acetaldehyde + NAD+ + H2O <=> Acetate + NADH + H+ (R00710, EC 1.2.1.3). Catalysed by aldehyde dehydrogenase (NAD+): 132827074, 132830201, 132830589, 132831435; aldehyde dehydrogenase family 9 member A1: aldh9a1a.1 (132818970); aldehyde dehydrogenase family 7 member A1: aldh7a1 (132823781).
Acetaldehyde <=> Acetate. Acetaldehyde + NADP+ + H2O <=> Acetate + NADPH + H+ (R00711, EC 1.2.1.5). Catalysed by aldehyde dehydrogenase (NAD(P)+): aldh3b1 (132817791).
Glycolate <=> Glyoxylate. Glycolate + NADP+ <=> Glyoxylate + NADPH + H+ (R00465, EC 1.1.1.79). Catalysed by glyoxylate/hydroxypyruvate reductase: 132829179, 132829186.
Glycolate <=> Glyoxylate. Glycolate + Oxygen <=> Glyoxylate + Hydrogen peroxide (R00475, EC 1.1.3.15). Catalysed by (S)-2-hydroxy-acid oxidase: hao1 (132819593), 132820456, hao2 (132820786).
Succinate <=> Succinyl-CoA. ITP + Succinate + CoA <=> IDP + Orthophosphate + Succinyl-CoA (R00727, EC 6.2.1.4). Catalysed by succinyl-CoA synthetase alpha subunit: suclg1 (132817825); succinyl-CoA synthetase beta subunit: 132820214, 132820682, suclg2 (132822369).
Fumarate + Acetoacetate <=> 4-Fumarylacetoacetate. Acetoacetate + Fumarate <=> 4-Fumarylacetoacetate + H2O (R01364, EC 3.7.1.2). Catalysed by fumarylacetoacetase: fah (132834157).
Pyruvate <=> Phosphoenolpyruvate. ATP + Pyruvate <=> ADP + Phosphoenolpyruvate (R00200, EC 2.7.1.40). Catalysed by pyruvate kinase: pkma (132834842).
Pyruvate <=> Acetyl-CoA. Pyruvate + CoA + NAD+ <=> Acetyl-CoA + CO2 + NADH + H+ (R00209, EC 1.2.1.104). Catalysed by pyruvate dehydrogenase E1 component subunit alpha: 132820999; pyruvate dehydrogenase E1 component subunit beta: pdhb (132822351); dihydrolipoyl dehydrogenase: dldh (132826818); pyruvate dehydrogenase E2 component (dihydrolipoyllysine-residue acetyltransferase): dlat (132829711).
Succinate semialdehyde <=> Succinate. Succinate semialdehyde + NAD+ + H2O <=> Succinate + NADH + H+ (R00713, EC 1.2.1.24). Catalysed by succinate-semialdehyde dehydrogenase: aldh5a1 (132832130).
Oxaloacetate <=> Phosphoenolpyruvate. GTP + Oxaloacetate <=> GDP + Phosphoenolpyruvate + CO2 (R00431, EC 4.1.1.32). Catalysed by phosphoenolpyruvate carboxykinase (GTP): 132813206, 132822679, 132822680.
Oxaloacetate <=> Phosphoenolpyruvate. ITP + Oxaloacetate <=> IDP + Phosphoenolpyruvate + CO2 (R00726, EC 4.1.1.32). Catalysed by phosphoenolpyruvate carboxykinase (GTP): 132813206, 132822679, 132822680.
L-Glutamate <=> 2-Oxoglutarate. L-Glutamate + NAD+ + H2O <=> 2-Oxoglutarate + Ammonia + NADH + H+ (R00243, EC 1.4.1.3). Catalysed by glutamate dehydrogenase (NAD(P)+): 132835076.
2-Oxoglutarate <=> Succinyl-CoA. 2-Oxoglutarate + CoA + NAD+ <=> Succinyl-CoA + CO2 + NADH + H+ (R08549, EC 1.2.1.105). Catalysed by 2-oxoglutarate dehydrogenase E1 component: ogdhl (132835096), 132836994; dihydrolipoyl dehydrogenase: dldh; 2-oxoglutarate dehydrogenase E2 component (dihydrolipoamide succinyltransferase): dlst (132818400).
L-Glutamate <=> 4-Aminobutanoate. L-Glutamate <=> 4-Aminobutanoate + CO2 (R00261, EC 4.1.1.15). Catalysed by glutamate decarboxylase: gad2 (132816221), 132817462, 132832299.
4-Aminobutanoate <=> Succinate semialdehyde. 4-Aminobutanoate + 2-Oxoglutarate <=> Succinate semialdehyde + L-Glutamate (R01648, EC 2.6.1.19). Catalysed by 4-aminobutyrate aminotransferase / (S)-3-amino-2-methylpropionate transaminase: abat (132825434).
L-Glutamate <=> L-Glutamyl-tRNA(Glu). tRNA(Glu) + L-Glutamate + ATP <=> L-Glutamyl-tRNA(Glu) + Diphosphate + AMP (R05578, EC 6.1.1.17). Catalysed by glutamyl-tRNA synthetase: ears2 (132825452); bifunctional glutamyl/prolyl-tRNA synthetase: eprs1 (132819743).
5-Aminolevulinate <=> Porphobilinogen. 2 5-Aminolevulinate <=> Porphobilinogen + 2 H2O (R00036, EC 4.2.1.24). Catalysed by porphobilinogen synthase: alad (132826015).
Porphobilinogen <=> Hydroxymethylbilane. 4 Porphobilinogen + H2O <=> Hydroxymethylbilane + 4 Ammonia (R00084, EC 2.5.1.61). Catalysed by hydroxymethylbilane synthase: hmbsb (132829688).
Hydroxymethylbilane <=> Uroporphyrinogen III. Hydroxymethylbilane <=> Uroporphyrinogen III + H2O (R03165, EC 4.2.1.75). Catalysed by uroporphyrinogen-III synthase: uros (132826259).
Isocitrate <=> 2-Oxoglutarate. Isocitrate + NAD+ <=> 2-Oxoglutarate + CO2 + NADH + H+ (R00709, EC 1.1.1.41). Catalysed by isocitrate dehydrogenase (NAD+): idh3b (132820230), idh3a (132834675).
3-Phospho-D-glycerate <=> 3-Phosphonooxypyruvate. 3-Phospho-D-glycerate + NAD+ <=> 3-Phosphonooxypyruvate + NADH + H+ (R01513, EC 1.1.1.95). Catalysed by D-3-phosphoglycerate dehydrogenase / 2-oxoglutarate reductase: phgdh (132817465).
D-Ribose 5-phosphate <=> 5-Phospho-alpha-D-ribose 1-diphosphate. ATP + D-Ribose 5-phosphate <=> AMP + 5-Phospho-alpha-D-ribose 1-diphosphate (R01049, EC 2.7.6.1). Catalysed by ribose-phosphate pyrophosphokinase: prps1b (132820517), 132821011.
L-Pipecolate <=> (S)-2,3,4,5-Tetrahydropyridine-2-carboxylate. L-Pipecolate + Oxygen <=> (S)-2,3,4,5-Tetrahydropyridine-2-carboxylate + Hydrogen peroxide (R02204, EC 1.5.3.7). Catalysed by sarcosine oxidase / L-pipecolate oxidase: pipox (132830328).
L-2-Aminoadipate 6-semialdehyde <=> L-2-Aminoadipate. L-2-Aminoadipate 6-semialdehyde + NAD+ + H2O <=> L-2-Aminoadipate + NADH + H+ (R03102, EC 1.2.1.31). Catalysed by aldehyde dehydrogenase family 7 member A1: aldh7a1.
L-2-Aminoadipate 6-semialdehyde <=> L-2-Aminoadipate. L-2-Aminoadipate 6-semialdehyde + NADP+ + H2O <=> L-2-Aminoadipate + NADPH + H+ (R03103, EC 1.2.1.31). Catalysed by aldehyde dehydrogenase family 7 member A1: aldh7a1.
L-Serine <=> 5,10-Methylenetetrahydromethanopterin. L-Serine + 5,6,7,8-Tetrahydromethanopterin <=> 5,10-Methylenetetrahydromethanopterin + Glycine + H2O (R09099, EC 2.1.2.1). Catalysed by glycine hydroxymethyltransferase: shmt1.
2-Phospho-D-glycerate <=> 3-Phospho-D-glycerate (R01518, EC 5.4.2.11). Catalysed by 2,3-bisphosphoglycerate-dependent phosphoglycerate mutase: pgam1b (132826350), 132836834; bisphosphoglycerate/phosphoglycerate mutase: bpgm (132826914).
alpha-D-Glucose 6-phosphate <=> beta-D-Fructose 6-phosphate (R02740, EC 5.3.1.9). Catalysed by glucose-6-phosphate isomerase: gpib.
Homogentisate <=> 4-Maleylacetoacetate. Homogentisate + Oxygen <=> 4-Maleylacetoacetate (R02519, EC 1.13.11.5). Catalysed by homogentisate 1,2-dioxygenase: hgd (132820793).
4-Maleylacetoacetate <=> 4-Fumarylacetoacetate (R03181, EC 5.2.1.2). Catalysed by maleylacetoacetate isomerase: gstz1 (132818015).
3-Fumarylpyruvate <=> Fumarate + Pyruvate. 3-Fumarylpyruvate + H2O <=> Fumarate + Pyruvate (R01085, EC 3.7.1.5). Catalysed by acylpyruvate hydrolase: fahd1 (132825514).
Gentisate aldehyde <=> 2,5-Dihydroxybenzoate. 2,5-Dihydroxybenzoate + Hydrogen peroxide <=> Gentisate aldehyde + Oxygen + H2O (R02657, EC 1.2.3.1). Catalysed by aldehyde oxidase: 132817668.
S-(Hydroxymethyl)glutathione <=> S-Formylglutathione. S-(Hydroxymethyl)glutathione + NAD+ <=> S-Formylglutathione + NADH + H+ (R06983, EC 1.1.1.284). Catalysed by S-(hydroxymethyl)glutathione dehydrogenase / alcohol dehydrogenase: 132833242.
S-Formylglutathione <=> Formate. S-Formylglutathione + H2O <=> Formate + Glutathione (R00527, EC 3.1.2.12). Catalysed by S-formylglutathione hydrolase: esd (132820680).
5-Methyltetrahydrofolate <=> 5,10-Methylenetetrahydrofolate. 5-Methyltetrahydrofolate + NADP+ <=> 5,10-Methylenetetrahydrofolate + NADPH + H+ (R01224, EC 1.5.1.53). Catalysed by methylenetetrahydrofolate reductase (NADPH): mthfr (132833517).
D-Gluconic acid <=> 6-Phospho-D-gluconate. ATP + D-Gluconic acid <=> ADP + 6-Phospho-D-gluconate (R01737, EC 2.7.1.12). Catalysed by gluconokinase: 132828192.
Xanthine <=> Urate. Xanthine + NAD+ + H2O <=> Urate + NADH + H+ (R02103, EC 1.17.1.4). Catalysed by xanthine dehydrogenase/oxidase: 132822947, 132822962, xdh (132835115).
Urate <=> 5-Hydroxyisourate. Urate + Oxygen + H2O <=> 5-Hydroxyisourate + Hydrogen peroxide (R02106, EC 1.7.3.3). Catalysed by urate oxidase: uox (132818558).
5-Hydroxyisourate <=> 5-Hydroxy-2-oxo-4-ureido-2,5-dihydro-1H-imidazole-5-carboxylate. 5-Hydroxyisourate + H2O <=> 5-Hydroxy-2-oxo-4-ureido-2,5-dihydro-1H-imidazole-5-carboxylate (R06601, EC 3.5.2.17). Catalysed by 5-hydroxyisourate hydrolase: uraha (132823684).
(S)-Allantoin <=> Allantoate. (S)-Allantoin + H2O <=> Allantoate (R02425, EC 3.5.2.5). Catalysed by allantoinase: zgc:103559 (132821367).
Allantoate <=> (S)-Ureidoglycolate + Urea. Allantoate + H2O <=> (S)-Ureidoglycolate + Urea (R02422, EC 3.5.3.4). Catalysed by allantoicase: allc (132835964).
Ammonia <=> L-Glutamine. ATP + L-Glutamate + Ammonia <=> ADP + Orthophosphate + L-Glutamine (R00253, EC 6.3.1.2). Catalysed by glutamine synthetase: 132818932, 132825822.
1,3,7-Trimethyluric acid <=> 3,6,8-Trimethylallantoin. 1,3,7-Trimethyluric acid + Oxygen + 2 H2O <=> 3,6,8-Trimethylallantoin + CO2 + Hydrogen peroxide (R07981, EC 1.7.3.3). Catalysed by urate oxidase: uox.
3'-Phosphoadenylyl sulfate <=> Adenylyl sulfate. 3'-Phosphoadenylyl sulfate + H2O <=> Adenylyl sulfate + Orthophosphate (R00508, EC 3.1.3.7). Catalysed by 3'(2'), 5'-bisphosphate nucleotidase: bpnt1 (132819401); Golgi-resident PAP phosphatase: bpnt2 (132822730).
Sulfite <=> Sulfate. Sulfite + Oxygen + H2O <=> Sulfate + Hydrogen peroxide (R00533, EC 1.8.3.1). Catalysed by sulfite oxidase: suox (132805719).
Hydrogen sulfide <=> S-Sulfanylglutathione. Hydrogen sulfide + Glutathione + Quinone <=> S-Sulfanylglutathione + Hydroquinone (R11929, EC 1.8.5.8). Catalysed by eukaryotic sulfide quinone oxidoreductase: sqor (132834265).
S-Sulfanylglutathione <=> Sulfite. S-Sulfanylglutathione + Oxygen + H2O <=> Glutathione + Sulfite (R08678, EC 1.13.11.18). Catalysed by sulfur dioxygenase: 132814492, 132833926.
Methanethiol <=> Hydrogen sulfide. Methanethiol + Oxygen + H2O <=> Hydrogen sulfide + Formaldehyde + Hydrogen peroxide (R01851, EC 1.8.3.4). Catalysed by methanethiol oxidase: selenbp1 (132805582).
Thiosulfate <=> Sulfite. Thiosulfate + Cyanide ion <=> Sulfite + Thiocyanate (R01931, EC 2.8.1.1). Catalysed by thiosulfate/3-mercaptopyruvate sulfurtransferase: 132831148, 132831325, 132831494.
Carbamoyl phosphate <=> Ammonia + CO2. 2 ATP + Ammonia + CO2 + H2O <=> 2 ADP + Orthophosphate + Carbamoyl phosphate (R00149, EC 6.3.4.16). Catalysed by carbamoyl-phosphate synthase (ammonia): cps1 (132817290).
D-Glucose 1-phosphate <=> UDP-glucose. UTP + D-Glucose 1-phosphate <=> Diphosphate + UDP-glucose (R00289, EC 2.7.7.9). Catalysed by UTP--glucose-1-phosphate uridylyltransferase: ugp2b (132819549).
UDP-glucose <=> UDP-glucuronate. UDP-glucose + H2O + 2 NAD+ <=> UDP-glucuronate + 2 NADH + 2 H+ (R00286, EC 1.1.1.22). Catalysed by UDPglucose 6-dehydrogenase: ugdh (132815706), 132823297.
O-Phospho-L-serine <=> L-Serine. O-Phospho-L-serine + H2O <=> L-Serine + Orthophosphate (R00582, EC 3.1.3.3). Catalysed by phosphoserine phosphatase: psph (132830580).
Ethanol <=> Acetaldehyde. Ethanol + NADP+ <=> Acetaldehyde + NADPH + H+ (R00746, EC 1.1.1.2). Catalysed by alcohol dehydrogenase (NADP+): akr1a1a (132818748), akr1a1b (132819110).
Ethanol <=> Acetaldehyde. Ethanol + NAD+ <=> Acetaldehyde + NADH + H+ (R00754, EC 1.1.1.1). Catalysed by S-(hydroxymethyl)glutathione dehydrogenase / alcohol dehydrogenase: 132833242.
D-Fructose <=> D-Fructose 1-phosphate. ATP + D-Fructose <=> ADP + D-Fructose 1-phosphate (R00866, EC 2.7.1.3). Catalysed by ketohexokinase: khk (132816922).
D-Fructose 1-phosphate <=> Glycerone phosphate. D-Fructose 1-phosphate <=> Glycerone phosphate + D-Glyceraldehyde (R02568, EC 4.1.2.13). Catalysed by fructose-bisphosphate aldolase, class I: 132813194, aldocb, 132833971.
alpha-D-Glucose <=> beta-D-Glucose (R01602, EC 5.1.3.3). Catalysed by aldose 1-epimerase: galm (132819495).
D-Glucono-1,5-lactone <=> D-Gluconic acid. D-Glucono-1,5-lactone + H2O <=> D-Gluconic acid (R01519, EC 3.1.1.17). Catalysed by gluconolactonase: 132816859, 132816860.
beta-D-Glucose <=> beta-D-Glucose 6-phosphate. ATP + beta-D-Glucose <=> ADP + beta-D-Glucose 6-phosphate (R01600, EC 2.7.1.1, 2.7.1.2). Catalysed by hexokinase: 132823548, 132826113, hk1 (132826180), 132836975; glucokinase: gck (132836906).
beta-D-Glucose <=> beta-D-Glucose 6-phosphate. beta-D-Glucose + ADP <=> beta-D-Glucose 6-phosphate + AMP (R09086, EC 2.7.1.147). Catalysed by ADP-dependent glucokinase: adpgk2 (132819688), adpgk (132834765).
alpha-D-Glucose <=> alpha-D-Glucose 6-phosphate. ATP + alpha-D-Glucose <=> ADP + alpha-D-Glucose 6-phosphate (R01786, EC 2.7.1.1, 2.7.1.2). Catalysed by hexokinase: 132823548, 132826113, hk1, 132836975; glucokinase: gck.
alpha-D-Glucose <=> alpha-D-Glucose 6-phosphate. alpha-D-Glucose + ADP <=> alpha-D-Glucose 6-phosphate + AMP (R09085, EC 2.7.1.147). Catalysed by ADP-dependent glucokinase: adpgk2, adpgk.
D-Glucose 1-phosphate <=> alpha-D-Glucose 6-phosphate (R00959, EC 5.4.2.2). Catalysed by phosphoglucomutase: pgm1 (132819055); phosphoglucomutase / phosphopentomutase: pgm2 (132819615).
Butanoyl-CoA <=> Crotonoyl-CoA. Butanoyl-CoA + FAD <=> FADH2 + Crotonoyl-CoA (R01175, EC 1.3.8.1). Catalysed by butyryl-CoA dehydrogenase: acads (132827173).
Benzoyl phosphate <=> Benzoate. Benzoyl phosphate + H2O <=> Benzoate + Orthophosphate (R01421, EC 3.6.1.7). Catalysed by acylphosphatase: 132819434, 132827305, 132836254.
D-Glucuronate <=> D-Glucuronate 1-phosphate. ATP + D-Glucuronate <=> ADP + D-Glucuronate 1-phosphate (R01476, EC 2.7.1.43). Catalysed by glucuronokinase: gkup (132829605).
Pyridoxal <=> 4-Pyridoxate. Pyridoxal + Oxygen + H2O <=> 4-Pyridoxate + Hydrogen peroxide (R01709, EC 1.2.3.1). Catalysed by aldehyde oxidase: 132817668.
Pyridoxamine <=> Pyridoxal. Pyridoxamine + H2O + Oxygen <=> Pyridoxal + Ammonia + Hydrogen peroxide (R01710, EC 1.4.3.5). Catalysed by pyridoxamine 5'-phosphate oxidase: pnpo (132830821).
Pyridoxine <=> Pyridoxal. Pyridoxine + Oxygen <=> Pyridoxal + Hydrogen peroxide (R01711, EC 1.4.3.5). Catalysed by pyridoxamine 5'-phosphate oxidase: pnpo.
L-Threonine <=> Glycine. L-Threonine <=> Glycine + Acetaldehyde (R00751, EC 4.1.2.48). Catalysed by threonine aldolase: tha1 (132827987).
(S)-Lactate <=> Pyruvate. (S)-Lactate + NAD+ <=> Pyruvate + NADH + H+ (R00703, EC 1.1.1.27). Catalysed by L-lactate dehydrogenase: 132824394, 132824512, ldhba (132826783).
epsilon-Caprolactone <=> 6-Hydroxyhexanoic acid. epsilon-Caprolactone + H2O <=> 6-Hydroxyhexanoic acid (R03751, EC 3.1.1.17). Catalysed by gluconolactonase: 132816859, 132816860.
6-Hydroxyhexanoic acid <=> Adipate semialdehyde. 6-Hydroxyhexanoic acid + NADP+ <=> Adipate semialdehyde + NADPH + H+ (R05231, EC 1.1.1.2). Catalysed by alcohol dehydrogenase (NADP+): akr1a1a, akr1a1b.
3-Hydroxy-3-(4-methylpent-3-en-1-yl)glutaryl-CoA <=> 7-Methyl-3-oxo-6-octenoyl-CoA. 3-Hydroxy-3-(4-methylpent-3-en-1-yl)glutaryl-CoA <=> 7-Methyl-3-oxo-6-octenoyl-CoA + Acetate (R08090, EC 4.1.3.4). Catalysed by hydroxymethylglutaryl-CoA lyase: hmgcl (132829981), hmgcll1 (132835899).
3-Hydroxy-5-methylhex-4-enoyl-CoA <=> 5-Methyl-3-oxo-4-hexenoyl-CoA. 3-Hydroxy-5-methylhex-4-enoyl-CoA + NAD+ <=> 5-Methyl-3-oxo-4-hexenoyl-CoA + NADH + H+ (R08094, EC 1.1.1.35). Catalysed by 3-hydroxyacyl-CoA dehydrogenase: hadh.
O-Phospho-L-serine <=> 3-Phosphonooxypyruvate. O-Phospho-L-serine + 2-Oxoglutarate <=> 3-Phosphonooxypyruvate + L-Glutamate (R04173, EC 2.6.1.52). Catalysed by phosphoserine aminotransferase: psat1 (132823923).
Chloroacetaldehyde <=> Chloroacetic acid. Chloroacetaldehyde + NAD+ + H2O <=> Chloroacetic acid + NADH + H+ (R05286, EC 1.2.1.3). Catalysed by aldehyde dehydrogenase (NAD+): 132827074, 132830201, 132830589, 132831435.
trans-3-Chloro-2-propene-1-ol <=> trans-3-Chloroallyl aldehyde. trans-3-Chloro-2-propene-1-ol + NAD+ <=> trans-3-Chloroallyl aldehyde + NADH + H+ (R05233, EC 1.1.1.1). Catalysed by S-(hydroxymethyl)glutathione dehydrogenase / alcohol dehydrogenase: 132833242.
trans-3-Chloroallyl aldehyde <=> trans-3-Chloroacrylic acid. trans-3-Chloroallyl aldehyde + H2O <=> trans-3-Chloroacrylic acid + 2 H+ (R05237, EC 1.2.1.3). Catalysed by aldehyde dehydrogenase (NAD+): 132827074, 132830201, 132830589, 132831435.
cis-3-Chloro-2-propene-1-ol <=> cis-3-Chloroallyl aldehyde. cis-3-Chloro-2-propene-1-ol + NAD+ <=> cis-3-Chloroallyl aldehyde + NADH + H+ (R05234, EC 1.1.1.1). Catalysed by S-(hydroxymethyl)glutathione dehydrogenase / alcohol dehydrogenase: 132833242.
cis-3-Chloroallyl aldehyde <=> cis-3-Chloroacrylic acid. cis-3-Chloroallyl aldehyde + H2O <=> cis-3-Chloroacrylic acid + 2 H+ (R05238, EC 1.2.1.3). Catalysed by aldehyde dehydrogenase (NAD+): 132827074, 132830201, 132830589, 132831435.
Phenylacetaldehyde <=> Phenylacetic acid. Phenylacetaldehyde + NAD+ + H2O <=> Phenylacetic acid + NADH + H+ (R02536, EC 1.2.1.5). Catalysed by aldehyde dehydrogenase (NAD(P)+): aldh3b1.
Phenylacetaldehyde <=> Phenylacetic acid. Phenylacetaldehyde + NADP+ + H2O <=> Phenylacetic acid + NADPH + H+ (R02537, EC 1.2.1.5). Catalysed by aldehyde dehydrogenase (NAD(P)+): aldh3b1.
1-Hydroxymethylnaphthalene <=> 1-Naphthaldehyde. 1-Hydroxymethylnaphthalene + NAD+ <=> 1-Naphthaldehyde + NADH + H+ (R06917, EC 1.1.1.1). Catalysed by S-(hydroxymethyl)glutathione dehydrogenase / alcohol dehydrogenase: 132833242.
(2-Naphthyl)methanol <=> 2-Naphthaldehyde. (2-Naphthyl)methanol + NAD+ <=> 2-Naphthaldehyde + NADH + H+ (R06927, EC 1.1.1.1). Catalysed by S-(hydroxymethyl)glutathione dehydrogenase / alcohol dehydrogenase: 132833242.
2,4-Diamino-6-nitrotoluene <=> 4-Acetamido-2-amino-6-nitrotoluene. 2,4-Diamino-6-nitrotoluene + Acetyl-CoA <=> 4-Acetamido-2-amino-6-nitrotoluene + CoA (R08036, EC 2.3.1.5). Catalysed by arylamine N-acetyltransferase: 132826407.
Citronellyl-CoA <=> Geranoyl-CoA. Citronellyl-CoA + Acceptor <=> Geranoyl-CoA + Reduced acceptor (R08089, EC 1.3.99.-). Catalysed by citronellyl-CoA dehydrogenase: zgc:85777 (132815702).

## Other genes on the map
amacr (132818319): alpha-methylacyl-CoA racemase [K01796; EC 5.1.99.4]
pdhx (132824144): dihydrolipoamide dehydrogenase-binding protein of pyruvate dehydrogenase complex [K13997]

## Modules complete in this genome
Pentose phosphate pathway (Pentose phosphate cycle) (M00004)
Pentose phosphate pathway, oxidative phase, glucose-6P => ribulose-5P (M00006)
Pentose phosphate pathway, non-oxidative phase, fructose-6P => ribose-5P (M00007)
